# Fatty acid metabolism - Staphylococcus aureus subsp. aureus SA957 (CA-MRSA)
KEGG pathway sauu01212
Organism: Staphylococcus aureus subsp. aureus SA957 (CA-MRSA) (Prokaryotes > Bacteria > Bacilli > Staphylococcus)
The steps and any description are KEGG's general ones. This genome's genes are matched to them by orthology.
Class: Pathway map

Fatty acid biosynthesis, elongation (module M00083, complete in this genome):
Step 1: Acetyl-[acyl-carrier protein] + Malonyl-[acyl-carrier protein] => Acetoacetyl-[acp]. Acetyl-[acyl-carrier protein] + Malonyl-[acyl-carrier protein] <=> Acetoacetyl-[acp] + CO2 + Acyl-carrier protein (R04355, EC 2.3.1.179). Catalysed by 3-oxoacyl-[acyl-carrier-protein] synthase II: fabF (SA957_0865).
Step 2: Acetoacetyl-[acp] => (3R)-3-Hydroxybutanoyl-[acyl-carrier protein]. (3R)-3-Hydroxybutanoyl-[acyl-carrier protein] + NADP+ <=> Acetoacetyl-[acp] + NADPH + H+ (R04533, EC 1.1.1.100). Catalysed by 3-oxoacyl-[acyl-carrier protein] reductase: fabG (SA957_1119), SA957_1168.
Step 3: (3R)-3-Hydroxybutanoyl-[acyl-carrier protein] => But-2-enoyl-[acyl-carrier protein]. (3R)-3-Hydroxybutanoyl-[acyl-carrier protein] <=> But-2-enoyl-[acyl-carrier protein] + H2O (R04428, EC 4.2.1.59). Catalysed by 3-hydroxyacyl-[acyl-carrier-protein] dehydratase: fabZ (SA957_1942).
Step 4: But-2-enoyl-[acyl-carrier protein] => Butyryl-[acp]. Butyryl-[acp] + NAD+ <=> But-2-enoyl-[acyl-carrier protein] + NADH + H+ (R04429, EC 1.3.1.9). Catalysed by enoyl-[acyl-carrier protein] reductase I: fabI (SA957_0892). Alternatively: Butyryl-[acp] + NADP+ <=> But-2-enoyl-[acyl-carrier protein] + NADPH + H+ (R04430, EC 1.3.1.10). Catalysed by enoyl-[acyl-carrier protein] reductase I: fabI.
Step 5: Butyryl-[acp] + Malonyl-[acyl-carrier protein] => 3-Oxohexanoyl-[acp]. Butyryl-[acp] + Malonyl-[acyl-carrier protein] <=> 3-Oxohexanoyl-[acp] + CO2 + Acyl-carrier protein (R04952, EC 2.3.1.179). Catalysed by 3-oxoacyl-[acyl-carrier-protein] synthase II: fabF.
Step 6: 3-Oxohexanoyl-[acp] => (3R)-3-Hydroxyhexanoyl-[acyl-carrier protein]. (3R)-3-Hydroxyhexanoyl-[acyl-carrier protein] + NADP+ <=> 3-Oxohexanoyl-[acp] + NADPH + H+ (R04953, EC 1.1.1.100). Catalysed by 3-oxoacyl-[acyl-carrier protein] reductase: fabG, SA957_1168.
Step 7: (3R)-3-Hydroxyhexanoyl-[acyl-carrier protein] => trans-Hex-2-enoyl-[acp]. (3R)-3-Hydroxyhexanoyl-[acyl-carrier protein] <=> trans-Hex-2-enoyl-[acp] + H2O (R04954, EC 4.2.1.59). Catalysed by 3-hydroxyacyl-[acyl-carrier-protein] dehydratase: fabZ.
Step 8: trans-Hex-2-enoyl-[acp] => Hexanoyl-[acp]. Hexanoyl-[acp] + NAD+ <=> trans-Hex-2-enoyl-[acp] + NADH + H+ (R04955, EC 1.3.1.9). Catalysed by enoyl-[acyl-carrier protein] reductase I: fabI. Alternatively: Hexanoyl-[acp] + NADP+ <=> trans-Hex-2-enoyl-[acp] + NADPH + H+ (R04956, EC 1.3.1.10). Catalysed by enoyl-[acyl-carrier protein] reductase I: fabI.
Step 9: Hexanoyl-[acp] + Malonyl-[acyl-carrier protein] => 3-Oxooctanoyl-[acp]. Hexanoyl-[acp] + Malonyl-[acyl-carrier protein] <=> 3-Oxooctanoyl-[acp] + CO2 + Acyl-carrier protein (R04957, EC 2.3.1.179). Catalysed by 3-oxoacyl-[acyl-carrier-protein] synthase II: fabF.
Step 10: 3-Oxooctanoyl-[acp] => (3R)-3-Hydroxyoctanoyl-[acyl-carrier protein]. (3R)-3-Hydroxyoctanoyl-[acyl-carrier protein] + NADP+ <=> 3-Oxooctanoyl-[acp] + NADPH + H+ (R04536, EC 1.1.1.100). Catalysed by 3-oxoacyl-[acyl-carrier protein] reductase: fabG, SA957_1168.
Step 11: (3R)-3-Hydroxyoctanoyl-[acyl-carrier protein] => trans-Oct-2-enoyl-[acp]. (3R)-3-Hydroxyoctanoyl-[acyl-carrier protein] <=> trans-Oct-2-enoyl-[acp] + H2O (R04537, EC 4.2.1.59). Catalysed by 3-hydroxyacyl-[acyl-carrier-protein] dehydratase: fabZ.
Step 12: trans-Oct-2-enoyl-[acp] => Octanoyl-[acp]. Octanoyl-[acp] + NAD+ <=> trans-Oct-2-enoyl-[acp] + NADH + H+ (R04958, EC 1.3.1.9). Catalysed by enoyl-[acyl-carrier protein] reductase I: fabI. Alternatively: Octanoyl-[acp] + NADP+ <=> trans-Oct-2-enoyl-[acp] + NADPH + H+ (R04959, EC 1.3.1.10). Catalysed by enoyl-[acyl-carrier protein] reductase I: fabI.
Step 13: Octanoyl-[acp] + Malonyl-[acyl-carrier protein] => 3-Oxodecanoyl-[acp]. Octanoyl-[acp] + Malonyl-[acyl-carrier protein] <=> 3-Oxodecanoyl-[acp] + CO2 + Acyl-carrier protein (R04960, EC 2.3.1.179). Catalysed by 3-oxoacyl-[acyl-carrier-protein] synthase II: fabF.
Step 14: 3-Oxodecanoyl-[acp] => (3R)-3-Hydroxydecanoyl-[acyl-carrier protein]. (3R)-3-Hydroxydecanoyl-[acyl-carrier protein] + NADP+ <=> 3-Oxodecanoyl-[acp] + NADPH (R04534, EC 1.1.1.100). Catalysed by 3-oxoacyl-[acyl-carrier protein] reductase: fabG, SA957_1168.
Step 15: (3R)-3-Hydroxydecanoyl-[acyl-carrier protein] => trans-Dec-2-enoyl-[acp]. (3R)-3-Hydroxydecanoyl-[acyl-carrier protein] <=> trans-Dec-2-enoyl-[acp] + H2O (R04535, EC 4.2.1.59). Catalysed by 3-hydroxyacyl-[acyl-carrier-protein] dehydratase: fabZ.
Step 16: trans-Dec-2-enoyl-[acp] => Decanoyl-[acp]. Decanoyl-[acp] + NAD+ <=> trans-Dec-2-enoyl-[acp] + NADH + H+ (R04961, EC 1.3.1.9). Catalysed by enoyl-[acyl-carrier protein] reductase I: fabI. Alternatively: Decanoyl-[acp] + NADP+ <=> trans-Dec-2-enoyl-[acp] + NADPH + H+ (R04962, EC 1.3.1.10). Catalysed by enoyl-[acyl-carrier protein] reductase I: fabI.
Step 17: Decanoyl-[acp] + Malonyl-[acyl-carrier protein] => 3-Oxododecanoyl-[acp]. Decanoyl-[acp] + Malonyl-[acyl-carrier protein] <=> 3-Oxododecanoyl-[acp] + CO2 + Acyl-carrier protein (R04963, EC 2.3.1.179). Catalysed by 3-oxoacyl-[acyl-carrier-protein] synthase II: fabF.
Step 18: 3-Oxododecanoyl-[acp] => (3R)-3-Hydroxydodecanoyl-[acyl-carrier protein]. (3R)-3-Hydroxydodecanoyl-[acyl-carrier protein] + NADP+ <=> 3-Oxododecanoyl-[acp] + NADPH + H+ (R04964, EC 1.1.1.100). Catalysed by 3-oxoacyl-[acyl-carrier protein] reductase: fabG, SA957_1168.
Step 19: (3R)-3-Hydroxydodecanoyl-[acyl-carrier protein] => trans-Dodec-2-enoyl-[acp]. (3R)-3-Hydroxydodecanoyl-[acyl-carrier protein] <=> trans-Dodec-2-enoyl-[acp] + H2O (R04965, EC 4.2.1.59). Catalysed by 3-hydroxyacyl-[acyl-carrier-protein] dehydratase: fabZ.
Step 20: trans-Dodec-2-enoyl-[acp] => Dodecanoyl-[acyl-carrier protein]. Dodecanoyl-[acyl-carrier protein] + NAD+ <=> trans-Dodec-2-enoyl-[acp] + NADH + H+ (R04724, EC 1.3.1.9). Catalysed by enoyl-[acyl-carrier protein] reductase I: fabI. Alternatively: Dodecanoyl-[acyl-carrier protein] + NADP+ <=> trans-Dodec-2-enoyl-[acp] + NADPH + H+ (R04725, EC 1.3.1.10). Catalysed by enoyl-[acyl-carrier protein] reductase I: fabI.
Step 21: Dodecanoyl-[acyl-carrier protein] + Malonyl-[acyl-carrier protein] => 3-Oxotetradecanoyl-[acp]. Dodecanoyl-[acyl-carrier protein] + Malonyl-[acyl-carrier protein] <=> 3-Oxotetradecanoyl-[acp] + CO2 + Acyl-carrier protein (R04726, EC 2.3.1.179). Catalysed by 3-oxoacyl-[acyl-carrier-protein] synthase II: fabF.
Step 22: 3-Oxotetradecanoyl-[acp] => (3R)-3-Hydroxytetradecanoyl-[acyl-carrier protein]. (3R)-3-Hydroxytetradecanoyl-[acyl-carrier protein] + NADP+ <=> 3-Oxotetradecanoyl-[acp] + NADPH + H+ (R04566, EC 1.1.1.100). Catalysed by 3-oxoacyl-[acyl-carrier protein] reductase: fabG, SA957_1168.
Step 23: (3R)-3-Hydroxytetradecanoyl-[acyl-carrier protein] => trans-Tetradec-2-enoyl-[acp]. (3R)-3-Hydroxytetradecanoyl-[acyl-carrier protein] <=> trans-Tetradec-2-enoyl-[acp] + H2O (R04568, EC 4.2.1.59). Catalysed by 3-hydroxyacyl-[acyl-carrier-protein] dehydratase: fabZ.
Step 24: trans-Tetradec-2-enoyl-[acp] => Tetradecanoyl-[acp]. Tetradecanoyl-[acp] + NAD+ <=> trans-Tetradec-2-enoyl-[acp] + NADH + H+ (R04966, EC 1.3.1.9). Catalysed by enoyl-[acyl-carrier protein] reductase I: fabI. Alternatively: Tetradecanoyl-[acp] + NADP+ <=> trans-Tetradec-2-enoyl-[acp] + NADPH + H+ (R04967, EC 1.3.1.10). Catalysed by enoyl-[acyl-carrier protein] reductase I: fabI.
Step 25: Tetradecanoyl-[acp] + Malonyl-[acyl-carrier protein] => 3-Oxohexadecanoyl-[acp]. Tetradecanoyl-[acp] + Malonyl-[acyl-carrier protein] <=> 3-Oxohexadecanoyl-[acp] + CO2 + Acyl-carrier protein (R04968, EC 2.3.1.179). Catalysed by 3-oxoacyl-[acyl-carrier-protein] synthase II: fabF.
Step 26: 3-Oxohexadecanoyl-[acp] => (3R)-3-Hydroxypalmitoyl-[acyl-carrier protein]. (3R)-3-Hydroxypalmitoyl-[acyl-carrier protein] + NADP+ <=> 3-Oxohexadecanoyl-[acp] + NADPH + H+ (R04543, EC 1.1.1.100). Catalysed by 3-oxoacyl-[acyl-carrier protein] reductase: fabG, SA957_1168.
Step 27: (3R)-3-Hydroxypalmitoyl-[acyl-carrier protein] => trans-Hexadec-2-enoyl-[acp]. (3R)-3-Hydroxypalmitoyl-[acyl-carrier protein] <=> trans-Hexadec-2-enoyl-[acp] + H2O (R04544, EC 4.2.1.59). Catalysed by 3-hydroxyacyl-[acyl-carrier-protein] dehydratase: fabZ.
Step 28: trans-Hexadec-2-enoyl-[acp] => Hexadecanoyl-[acp]. Hexadecanoyl-[acp] + NAD+ <=> trans-Hexadec-2-enoyl-[acp] + NADH + H+ (R04969, EC 1.3.1.9). Catalysed by enoyl-[acyl-carrier protein] reductase I: fabI. Alternatively: Hexadecanoyl-[acp] + NADP+ <=> trans-Hexadec-2-enoyl-[acp] + NADPH + H+ (R04970, EC 1.3.1.10). Catalysed by enoyl-[acyl-carrier protein] reductase I: fabI.

Fatty acid biosynthesis, initiation (module M00082, complete in this genome):
Step 1: Acetyl-CoA => Malonyl-CoA. ATP + Acetyl-CoA + HCO3- <=> ADP + Orthophosphate + Malonyl-CoA (R00742, EC 6.4.1.2). Catalysed by acetyl-CoA carboxylase, biotin carboxylase subunit: accC (SA957_1481), SA957_1559; acetyl-CoA carboxylase carboxyl transferase subunit alpha: accA (SA957_1643); acetyl-CoA carboxylase carboxyl transferase subunit beta: accD (SA957_1644); acetyl-CoA carboxylase biotin carboxyl carrier protein: accB (SA957_1482), SA957_1560.
Step 2: Malonyl-CoA => Malonyl-[acyl-carrier protein]. Malonyl-CoA + Acyl-carrier protein <=> CoA + Malonyl-[acyl-carrier protein] (R01626, EC 2.3.1.39). Catalysed by [acyl-carrier-protein] S-malonyltransferase: fabD (SA957_1118).
Step 3: From the substrate of step 1: Acetyl-CoA => Acetyl-[acyl-carrier protein]. Reaction R01624. No gene is listed for this step.
Step 4: Acetyl-[acyl-carrier protein] + Malonyl-[acyl-carrier protein] => Acetoacetyl-[acp]. Reaction R04355 (fabF), as in step 1 of module M00083.
  Alternative to steps 3-4: Acetyl-CoA + Malonyl-[acyl-carrier protein] => Acetoacetyl-[acp]. Acetyl-CoA + Malonyl-[acyl-carrier protein] <=> Acetoacetyl-[acp] + CoA + CO2 (R10707, EC 2.3.1.180). Catalysed by 3-oxoacyl-[acyl-carrier-protein] synthase III: fabH (SA957_0864).

Further reactions:
  (S)-3-Hydroxyhexadecanoyl-CoA <=> 3-Oxopalmitoyl-CoA. (S)-3-Hydroxyhexadecanoyl-CoA + NAD+ <=> 3-Oxopalmitoyl-CoA + NADH + H+ (R04737, EC 1.1.1.35). Catalysed by 3-hydroxyacyl-CoA dehydrogenase: fadB (SA957_0203).
  3-Oxopalmitoyl-CoA <=> Tetradecanoyl-CoA + Acetyl-CoA. Tetradecanoyl-CoA + Acetyl-CoA <=> CoA + 3-Oxopalmitoyl-CoA (R03991, EC 2.3.1.16). Catalysed by acetyl-CoA acyltransferase: fadA (SA957_0202).
  (S)-3-Hydroxytetradecanoyl-CoA <=> 3-Oxotetradecanoyl-CoA. (S)-3-Hydroxytetradecanoyl-CoA + NAD+ <=> 3-Oxotetradecanoyl-CoA + NADH (R04739, EC 1.1.1.35). Catalysed by 3-hydroxyacyl-CoA dehydrogenase: fadB.
  3-Oxotetradecanoyl-CoA <=> Lauroyl-CoA + Acetyl-CoA. Lauroyl-CoA + Acetyl-CoA <=> CoA + 3-Oxotetradecanoyl-CoA (R03858, EC 2.3.1.16). Catalysed by acetyl-CoA acyltransferase: fadA.
  (S)-3-Hydroxydodecanoyl-CoA <=> 3-Oxododecanoyl-CoA. (S)-3-Hydroxydodecanoyl-CoA + NAD+ <=> 3-Oxododecanoyl-CoA + NADH + H+ (R04741, EC 1.1.1.35). Catalysed by 3-hydroxyacyl-CoA dehydrogenase: fadB.
  3-Oxododecanoyl-CoA <=> Decanoyl-CoA + Acetyl-CoA. Decanoyl-CoA + Acetyl-CoA <=> CoA + 3-Oxododecanoyl-CoA (R04742, EC 2.3.1.16). Catalysed by acetyl-CoA acyltransferase: fadA.
  (S)-Hydroxydecanoyl-CoA <=> 3-Oxodecanoyl-CoA. (S)-Hydroxydecanoyl-CoA + NAD+ <=> 3-Oxodecanoyl-CoA + NADH + H+ (R04743, EC 1.1.1.35). Catalysed by 3-hydroxyacyl-CoA dehydrogenase: fadB.
  3-Oxodecanoyl-CoA <=> Octanoyl-CoA + Acetyl-CoA. Octanoyl-CoA + Acetyl-CoA <=> CoA + 3-Oxodecanoyl-CoA (R03778, EC 2.3.1.16). Catalysed by acetyl-CoA acyltransferase: fadA.
  (S)-3-Hydroxyoctanoyl-CoA <=> 3-Oxooctanoyl-CoA. (S)-3-Hydroxyoctanoyl-CoA + NAD+ <=> 3-Oxooctanoyl-CoA + NADH + H+ (R04745, EC 1.1.1.35). Catalysed by 3-hydroxyacyl-CoA dehydrogenase: fadB.
  3-Oxooctanoyl-CoA <=> Hexanoyl-CoA + Acetyl-CoA. Hexanoyl-CoA + Acetyl-CoA <=> CoA + 3-Oxooctanoyl-CoA (R04747, EC 2.3.1.16). Catalysed by acetyl-CoA acyltransferase: fadA.
  (S)-Hydroxyhexanoyl-CoA <=> 3-Oxohexanoyl-CoA. (S)-Hydroxyhexanoyl-CoA + NAD+ <=> 3-Oxohexanoyl-CoA + NADH + H+ (R04748, EC 1.1.1.35). Catalysed by 3-hydroxyacyl-CoA dehydrogenase: fadB.
  3-Oxohexanoyl-CoA <=> Butanoyl-CoA + Acetyl-CoA. Acetyl-CoA + Butanoyl-CoA <=> CoA + 3-Oxohexanoyl-CoA (R01177, EC 2.3.1.16, 2.3.1.9). Catalysed by acetyl-CoA C-acetyltransferase: thl (SA957_0325), SA957_0531; acetyl-CoA acyltransferase: fadA.
  (S)-3-Hydroxybutanoyl-CoA <=> Acetoacetyl-CoA. (S)-3-Hydroxybutanoyl-CoA + NAD+ <=> Acetoacetyl-CoA + NADH + H+ (R01975, EC 1.1.1.35). Catalysed by 3-hydroxyacyl-CoA dehydrogenase: fadB.
  Acetoacetyl-CoA <=> Acetyl-CoA. 2 Acetyl-CoA <=> CoA + Acetoacetyl-CoA (R00238, EC 2.3.1.16, 2.3.1.9). Catalysed by acetyl-CoA C-acetyltransferase: thl, SA957_0531; acetyl-CoA acyltransferase: fadA.
  Hexadecanoic acid => Palmitoyl-CoA. ATP + Hexadecanoic acid + CoA <=> AMP + Palmitoyl-CoA + Diphosphate (R01280, EC 6.2.1.3). Catalysed by long-chain-fatty-acid---CoA ligase: fadE (SA957_0205), SA957_0530.
  Hexadecanoyl-[acp] => 3-Oxostearoyl-[acp]. Hexadecanoyl-[acp] + Malonyl-[acyl-carrier protein] <=> 3-Oxostearoyl-[acp] + Acyl-carrier protein + CO2 (R07762, EC 2.3.1.179). Catalysed by 3-oxoacyl-[acyl-carrier-protein] synthase II: fabF.
  3-Oxostearoyl-[acp] => (3R)-3-Hydroxyoctadecanoyl-[acyl-carrier protein]. 3-Oxostearoyl-[acp] + NADPH + H+ <=> (3R)-3-Hydroxyoctadecanoyl-[acyl-carrier protein] + NADP+ (R07763, EC 1.1.1.100). Catalysed by 3-oxoacyl-[acyl-carrier protein] reductase: fabG, SA957_1168.
  (3R)-3-Hydroxyoctadecanoyl-[acyl-carrier protein] => (2E)-Octadecenoyl-[acp]. (3R)-3-Hydroxyoctadecanoyl-[acyl-carrier protein] <=> (2E)-Octadecenoyl-[acp] + H2O (R07764, EC 2.3.1.-, 4.2.1.-). Catalysed by 3-hydroxyacyl-[acyl-carrier-protein] dehydratase: fabZ.
  (2E)-Octadecenoyl-[acp] => Octadecanoyl-[acyl-carrier protein]. (2E)-Octadecenoyl-[acp] + NADH + H+ <=> Octadecanoyl-[acyl-carrier protein] + NAD+ (R07765, EC 1.3.1.9). Catalysed by enoyl-[acyl-carrier protein] reductase I: fabI.

Modules complete in this genome:
  beta-Oxidation, acyl-CoA synthesis (M00086)
  Fatty acid biosynthesis, initiation (M00082)
  Fatty acid biosynthesis, elongation (M00083)
